# Biotin metabolism - Anaplasma phagocytophilum Dog2
KEGG pathway apd00780
Organism: Anaplasma phagocytophilum Dog2 (Prokaryotes > Bacteria > Alphaproteobacteria > Anaplasma)
Genes are placed on KEGG's reference pathway by orthology. The organism may not use every step.
Class: Metabolism > Metabolism of cofactors and vitamins

[Biotin biosynthesis, pimeloyl-ACP/CoA => biotin (module M00123, complete in this genome)]
1) Pimeloyl-[acyl-carrier protein] => 8-Amino-7-oxononanoate. Pimeloyl-[acyl-carrier protein] + L-Alanine <=> 8-Amino-7-oxononanoate + Acyl-carrier protein + CO2 (R10124, EC 2.3.1.47). Catalysed by 8-amino-7-oxononanoate synthase: YYY_04690.
2) New starting compound: Pimeloyl-CoA => 8-Amino-7-oxononanoate. Pimeloyl-CoA + L-Alanine <=> 8-Amino-7-oxononanoate + CoA + CO2 (R03210, EC 2.3.1.47). Catalysed by 8-amino-7-oxononanoate synthase: YYY_04690.
3) 8-Amino-7-oxononanoate => 7,8-Diaminononanoate. S-Adenosyl-L-methionine + 8-Amino-7-oxononanoate <=> S-Adenosyl-4-methylthio-2-oxobutanoate + 7,8-Diaminononanoate (R03231, EC 2.6.1.62). Catalysed by adenosylmethionine---8-amino-7-oxononanoate aminotransferase: YYY_02390.
4) 7,8-Diaminononanoate => Dethiobiotin. ATP + 7,8-Diaminononanoate + CO2 <=> ADP + Orthophosphate + Dethiobiotin (R03182, EC 6.3.3.3). Catalysed by dethiobiotin synthetase: YYY_05745.
5) Dethiobiotin => Biotin. Dethiobiotin + Sulfur donor + 2 S-Adenosyl-L-methionine + 2 e- + 2 H+ <=> Biotin + 2 L-Methionine + 2 5'-Deoxyadenosine (R01078, EC 2.8.1.6). Catalysed by biotin synthase: YYY_01055.

[Pimeloyl-ACP biosynthesis, BioC-BioH pathway, malonyl-ACP => pimeloyl-ACP (module M00572, partly present)]
1) Malonyl-[acyl-carrier protein] => Malonyl-[acp] methyl ester. S-Adenosyl-L-methionine + Malonyl-[acyl-carrier protein] <=> S-Adenosyl-L-homocysteine + Malonyl-[acp] methyl ester (R09543, EC 2.1.1.197). Catalysed by malonyl-CoA O-methyltransferase: YYY_00120.
2) Malonyl-[acp] methyl ester => 3-Ketoglutaryl-[acp] methyl ester. Malonyl-[acp] methyl ester + Malonyl-[acyl-carrier protein] <=> 3-Ketoglutaryl-[acp] methyl ester + CO2 + Acyl-carrier protein (R10115, EC 2.3.1.179). Catalysed by 3-oxoacyl-[acyl-carrier-protein] synthase II: YYY_04280.
3) 3-Ketoglutaryl-[acp] methyl ester => 3-Hydroxyglutaryl-[acp] methyl ester. 3-Ketoglutaryl-[acp] methyl ester + NADPH + H+ <=> 3-Hydroxyglutaryl-[acp] methyl ester + NADP+ (R10116, EC 1.1.1.100). Catalysed by 3-oxoacyl-[acyl-carrier protein] reductase: YYY_03165.
4) 3-Hydroxyglutaryl-[acp] methyl ester => Enoylglutaryl-[acp] methyl ester. 3-Hydroxyglutaryl-[acp] methyl ester <=> Enoylglutaryl-[acp] methyl ester + H2O (R10117, EC 4.2.1.59). Catalysed by 3-hydroxyacyl-[acyl-carrier-protein] dehydratase: YYY_05645.
5) Enoylglutaryl-[acp] methyl ester => Glutaryl-[acp] methyl ester. Enoylglutaryl-[acp] methyl ester + NADPH + H+ <=> Glutaryl-[acp] methyl ester + NADP+ (R10118, EC 1.3.1.10). Catalysed by enoyl-[acyl-carrier protein] reductase I: YYY_02345.
6) Glutaryl-[acp] methyl ester => 3-Ketopimeloyl-[acp] methyl ester. Glutaryl-[acp] methyl ester + Malonyl-[acyl-carrier protein] <=> 3-Ketopimeloyl-[acp] methyl ester + CO2 + Acyl-carrier protein (R10119, EC 2.3.1.179). Catalysed by 3-oxoacyl-[acyl-carrier-protein] synthase II: YYY_04280.
7) 3-Ketopimeloyl-[acp] methyl ester => 3-Hydroxypimeloyl-[acp] methyl ester. 3-Ketopimeloyl-[acp] methyl ester + NADPH + H+ <=> 3-Hydroxypimeloyl-[acp] methyl ester + NADP+ (R10120, EC 1.1.1.100). Catalysed by 3-oxoacyl-[acyl-carrier protein] reductase: YYY_03165.
8) 3-Hydroxypimeloyl-[acp] methyl ester => Enoylpimeloyl-[acp] methyl ester. 3-Hydroxypimeloyl-[acp] methyl ester <=> Enoylpimeloyl-[acp] methyl ester + H2O (R10121, EC 4.2.1.59). Catalysed by 3-hydroxyacyl-[acyl-carrier-protein] dehydratase: YYY_05645.
9) Enoylpimeloyl-[acp] methyl ester => Pimeloyl-[acyl-carrier protein] methyl ester. Enoylpimeloyl-[acp] methyl ester + NADPH + H+ <=> Pimeloyl-[acyl-carrier protein] methyl ester + NADP+ (R10122, EC 1.3.1.10). Catalysed by enoyl-[acyl-carrier protein] reductase I: YYY_02345.
10) Pimeloyl-[acyl-carrier protein] methyl ester => Pimeloyl-[acyl-carrier protein]. Reaction R09725. No gene is listed for this step.

[Further reactions]
* 8-Amino-7-(carboxyamino)nonanoate => Dethiobiotin. 8-Amino-7-(carboxyamino)nonanoate + ATP <=> Dethiobiotin + ADP + Orthophosphate (R12934, EC 6.3.3.3). Catalysed by dethiobiotin synthetase: YYY_05745.
* Biotin => Biotinyl-5'-AMP. ATP + Biotin <=> Diphosphate + Biotinyl-5'-AMP (R01074, EC 6.3.4.15). Catalysed by BirA family transcriptional regulator, biotin operon repressor / biotin---[acetyl-CoA-carboxylase] ligase: YYY_04020, YYY_03945.
* Biotinyl-5'-AMP => Holo-[carboxylase]. Biotinyl-5'-AMP + Apo-[carboxylase] <=> AMP + Holo-[carboxylase] (R05145, EC 6.3.4.15). Catalysed by BirA family transcriptional regulator, biotin operon repressor / biotin---[acetyl-CoA-carboxylase] ligase: YYY_04020, YYY_03945.

[Modules complete in this genome]
* Biotin biosynthesis, pimeloyl-ACP/CoA => biotin (M00123)
